One subsystem of AGORA2 Staphylococcus aureus subsp aureus 21266, a genome-scale metabolic model of Staphylococcus aureus subsp aureus 21266, version 2.01: 24 reactions and 9 genes.

- 4-hydroxybenzoate + all-trans-Octaprenyl diphosphate -> 3-Octaprenyl-4-hydroxybenzoate + Diphosphate in the cytosol. Hydroxybenzoate octaprenyltransferase (EC 2.5.1.39), no gene assigned. MetaNetX MNXR55621.
- 3-Octaprenyl-4-hydroxybenzoate + H+ -> 2-Octaprenylphenol + CO2 in the cytosol. Octaprenyl-hydroxybenzoate decarboxylase (EC 4.1.1.-), no gene assigned. MetaNetX MNXR3978.
- 2-Octaprenylphenol + 2 ATP + 3 H2O + NAD+ -> 2-Octaprenyl-6-hydroxyphenol + 2 ADP + 3 H+ + NADH + 2 phosphate in the cytosol. 2-Octaprenylphenol hydroxylase (anaerobic), no gene assigned. MetaNetX MNXR3981.
- 2-Octaprenyl-6-hydroxyphenol + S-Adenosyl-L-methionine -> 2-Octaprenyl-6-methoxyphenol + S-Adenosyl-L-homocysteine + H+ in the cytosol. 2-octaprenyl-6-hydroxyphenol methylase (EC 2.1.1.222, 2.1.1.64), no gene assigned. MetaNetX MNXR3953.
- 2-Octaprenyl-6-methoxyphenol + 2 ATP + 3 H2O + NAD+ -> 2-Octaprenyl-6-methoxy-1,4-benzoquinol + 2 ADP + 3 H+ + NADH + 2 phosphate in the cytosol. 2-octaprenyl-6-methoxyphenol hydroxylase (anaerobic) (EC 1.14.13.-), no gene assigned.
- 2-Octaprenyl-6-methoxy-1,4-benzoquinol + S-Adenosyl-L-methionine -> 2-Octaprenyl-3-methyl-6-methoxy- 1,4-benzoquinol + S-Adenosyl-L-homocysteine + H+ in the cytosol. 2-Octaprenyl-6-methoxy-benzoquinol methylase (EC 2.1.1.201), no gene assigned. MetaNetX MNXR69584.
- 2-Octaprenyl-3-methyl-6-methoxy- 1,4-benzoquinol + 2 ATP + 3 H2O + NAD+ -> 2-Octaprenyl-3-methyl-5-hydroxy-6-methoxy-1,4-benzoquinol + 2 ADP + 3 H+ + NADH + 2 phosphate in the cytosol. 2-Octaprenyl-3-methyl-6-methoxy-1,4-benzoquinol hydroxylase (anaerobic) (EC 1.14.13.-), no gene assigned. MetaNetX MNXR69587.
- 2-Octaprenyl-3-methyl-5-hydroxy-6-methoxy-1,4-benzoquinol + S-Adenosyl-L-methionine -> S-Adenosyl-L-homocysteine + H+ + Ubiquinol-8 in the cytosol. 3-Dimethylubiquinonol 3-methyltransferase (EC 2.1.1.64), no gene assigned. MetaNetX MNXR1632.
- S-Adenosyl-L-homocysteine + Menaquinol 7 + NADP+ -> 2-Demethylmenaquinone 7 + S-Adenosyl-L-methionine + NADPH in the cytosol. S-adenosylmethione,2-demthylmenaquinone methyltransferase (menaquinone 7), no gene assigned. MetaNetX MNXR93929.
- 2-Demethylmenaquinone 7 + CO2 + NADH + Diphosphate -> 1,4-Dihydroxy-2-naphthoate + all-trans-Heptaprenyl diphosphate + NAD+ in the cytosol. 1,4-dihydroxy-2-naphthoate polyprenyltransferase (EC 2.5.1.74), no gene assigned. MetaNetX MNXR79883.
- 1,4-Dihydroxy-2-naphthoate + all-trans-Octaprenyl diphosphate -> 2-Demethylmenaquinone 8 + CO2 + H+ + Diphosphate in the cytosol. 1,4-dihydroxy-2-naphthoate octaprenyltransferase, encoded by 904747.3.1524.peg.
- 2-Demethylmenaquinone 8 + S-Adenosyl-L-methionine <-> S-Adenosyl-L-homocysteine + H+ + Menaquinone 8 in the cytosol. S-adenosylmethione:2-demthylmenaquinone methyltransferase (menaquinone 8), encoded by 904747.3.1074.peg. MetaNetX MNXR68360.
- 1,4-Dihydroxy-2-naphthoate + H+ + all-trans-Octaprenyl diphosphate -> 2-Demethylmenaquinol 8 + CO2 + Diphosphate in the cytosol. 1,4-dihydroxy-2-naphthoate octaprenyltransferase (EC 2.5.1.74), no gene assigned. MetaNetX MNXR55224.
- 2-Demethylmenaquinol 8 + S-Adenosyl-L-methionine -> S-Adenosyl-L-homocysteine + H+ + Menaquinol 8 in the cytosol. S-adenosylmethione:2-demthylmenaquinole methyltransferase (menaquinone 8) (EC 2.1.1.163), no gene assigned. MetaNetX MNXR710.
- 2-Oxoglutarate + H+ + Isochorismate <-> 2-Succinyl-6-hydroxy-2,4-cyclohexadiene-1-carboxylate + CO2 + Pyruvate in the cytosol. 2 succinyl 6 hydroxy 2 4 cyclohexadiene 1 carboxylate synthase (EC 4.2.99.20, 2.2.1.9), no gene assigned. MetaNetX MNXR27537.
- 2-Succinyl-6-hydroxy-2,4-cyclohexadiene-1-carboxylate -> H2O + o-Succinylbenzoate in the cytosol. O-succinylbenzoate-CoA synthase (EC 4.2.1.-), encoded by 904747.3.993.peg. MetaNetX MNXR4945.
- ATP + CoA + o-Succinylbenzoate -> AMP + Diphosphate + O-Succinylbenzoyl-CoA in the cytosol. o-succinylbenzoate-CoA ligase (EC 6.2.1.26), encoded by 904747.3.994.peg. MetaNetX MNXR4944.
- H+ + O-Succinylbenzoyl-CoA -> 1,4-Dihydroxy-2-naphthoyl-CoA + H2O in the cytosol. 1,4-dihydroxy-2-naphthoyl-CoA synthase, encoded by SA21266_RS11625.
- 1,4-Dihydroxy-2-naphthoyl-CoA + H2O -> CoA + 1,4-Dihydroxy-2-naphthoate + H+ in the cytosol. 1,4-dihydroxy-2-naphthoyl-CoA hydrolase, no gene assigned.
- O-Succinylbenzoyl-CoA -> CoA + 1,4-Dihydroxy-2-naphthoate in the cytosol. naphthoate synthase (EC 4.1.3.36), encoded by 904747.3.1520.peg. MetaNetX MNXR3857.
- 4-hydroxybenzoate + Pyruvate <-> chorismate in the cytosol. 4-hydroxybenzoate:pyruvate ligase, reversible, no gene assigned.
- chorismate <-> Isochorismate in the cytosol. isochorismate synthase (EC 5.4.99.6), encoded by 904747.3.1523.peg. MetaNetX MNXR3070.
- 2-Oxoglutarate + H+ + Isochorismate -> 2-Succinyl-5-enolpyruvyl-6-hydroxy-3-cyclohexene-1-carboxylate + CO2 in the cytosol. 2-succinyl-5-enolpyruvyl-6-hydroxy-3-cyclohexene-1-carboxylic-acid synthase (EC 2.2.1.9), encoded by 904747.3.1522.peg. MetaNetX MNXR57284.
- 2-Succinyl-5-enolpyruvyl-6-hydroxy-3-cyclohexene-1-carboxylate -> 2-Succinyl-6-hydroxy-2,4-cyclohexadiene-1-carboxylate + Pyruvate in the cytosol. 2-succinyl-6-hydroxy-2,4-cyclohexadiene-1-carboxylate synthase (EC 4.2.99.20), encoded by 904747.3.1521.peg. MetaNetX MNXR57288.

Subsystem: Ubiquinone and other terpenoid-quinone biosynthesis